One subsystem of Path2Models BMID000000141234, a genome-scale metabolic model of Thermoanaerobacter tengcongensis (strain DSM 15242 / JCM 11007 / NBRC 100824 / MB4): 5 reactions and 4 genes.
The model assigns no subsystems; reactions are grouped by the KEGG pathway of their KEGG reaction, so a group may be only a fragment of its pathway. Arrows are two-way because the pipeline did not curate directions.

1. Acetyl-CoA:acetyl-CoA C-acetyltransferase, EC 2.3.1.16, 2.3.1.9
   CoA + acetoacetyl-CoA(4-) <-> 2 acetyl-CoA(4-)  (intracellular)
   Genes: TTE0549
   KEGG R00238

2. R05586, EC 2.3.1.-
   CoA + 3-oxopimeloyl-CoA(5-) <-> acetyl-CoA(4-) + glutaryl-CoA(5-)  (intracellular)
   Genes: TTE0782
   KEGG R05586

3. acetaldehyde:NAD+ oxidoreductase (CoA-acetylating), EC 1.2.1.10
   H(+) + NADH(2-) + acetyl-CoA(4-) <-> CoA + acetaldehyde + NAD(+)  (intracellular)
   KEGG R00228

4. (S)-3-Hydroxybutanoyl-CoA:NADP+ oxidoreductase, EC 1.1.1.157, 1.1.1.35
   H(+) + acetoacetyl-CoA(4-) + NADPH <-> (S)-3-hydroxybutanoyl-CoA(4-) + NADP(+)  (intracellular)
   Genes: TTE0548
   KEGG R01976

5. (S)-3-Hydroxybutanoyl-CoA hydro-lyase, EC 4.2.1.-, 4.2.1.116, 4.2.1.17, 4.2.1.55
   H2O + crotonoyl-CoA(4-) <-> (S)-3-hydroxybutanoyl-CoA(4-)  (intracellular)
   Genes: TTE0544
   KEGG R03026

Subsystem: Benzoate degradation